Reactions with no subsystem in Campylobacter jejuni subsp. jejuni NCTC 11168 = ATCC 700819 (part 1 of 2)
Subsystem of Campylobacter jejuni subsp. jejuni NCTC 11168 (ModelSEED/ProjectNotebooks), a genome-scale metabolic model of Campylobacter jejuni subsp. jejuni NCTC 11168 = ATCC 700819. It holds 320 reactions and 173 genes.

1. Cystathionine L-homocysteine-lyase (deaminating), EC 4.4.1.8
   H2O + Cystathionine => Homocysteine + Pyruvate + NH3  (cytosol)
   Genes: peg_1314 and peg_1313

2. 2-Acetolactate pyruvate-lyase (carboxylating), EC 2.2.1.6
   ALCTT + TPP <=> 2-Hydroxyethyl-ThPP + Pyruvate  (cytosol)
   Genes: peg_536 and peg_535

3. rxn05938, EC 1.2.7.1
   H+ + Acetyl-CoA + Reducedferredoxin + CO2 <=> CoA + Pyruvate + Oxidizedferredoxin  (cytosol)
   Genes: peg_1392

4. 2-oxoglutarate synthase (rev), EC 1.2.7.3
   H+ + Succinyl-CoA + Reducedferredoxin + CO2 <=> 2-Oxoglutarate + CoA + Oxidizedferredoxin  (cytosol)
   Genes: peg_497 and peg_498 and peg_499 and peg_500

5. 4-Hydroxy-L-glutamate:2-oxoglutarate aminotransferase, EC 2.6.1.23
   2-Oxoglutarate + 4-Hydroxy-L-glutamate <=> 4-Hydroxy-2-oxoglutarate + L-Glutamate  (cytosol)
   Genes: peg_701 or peg_139

6. 10-Formyltetrahydrofolate:L-glutamate ligase (ADP-forming), EC 6.3.2.12, 6.3.2.17
   ATP + 10-Formyltetrahydrofolate + L-Glutamate => H+ + Phosphate + ADP + 10-Formyl-THF-L-glutamate  (cytosol)
   Genes: peg_1672

7. Protein synthesis (B. subtilis)
   0.2097 L-Tyrosine + 0.1028 L-Tryptophan + 0.6555 L-Leucine + 0.7723 Glycine + 0.3329 L-Phenylalanine + 0.4928 L-Glutamine + 0.5807 L-Valine + 0.2801 L-Aspartate + 0.5107 L-Isoleucine + 0.4091 L-Serine + 0.3041 L-Proline + 0.2145 L-Methionine + 0.4928 L-Glutamate + 0.3653 L-Arginine + 0.5051 L-Alanine + 0.3526 L-Threonine + 0.1546 L-Histidine + 0.6114 L-Lysine + 0.1073 L-Cysteine + 0.2801 L-Asparagine <=> Protein  (cytosol)
   Genes: peg_440 and peg_441 and peg_442 and peg_366 and peg_84 and peg_87 and peg_1122 and peg_83 and peg_369 and peg_601 and peg_1159 and peg_1599 and peg_1517 and peg_1396 and peg_1594 and peg_891 and peg_1395 and peg_1593 and peg_1196 and peg_299 and peg_1598 and peg_1597 and peg_1596 and peg_1595 and peg_217 and peg_338 and peg_415 and peg_456 and peg_654 and peg_457 and peg_216 and peg_777 and peg_1107 and peg_1502 and peg_1500 and peg_660 and peg_144 and peg_1100 and peg_987 and peg_505 and peg_989 and peg_704 and peg_620 and peg_664 and peg_741 and peg_469 and peg_816 and peg_1612 and peg_1017 and peg_1611 and peg_1610 and peg_1371 and peg_1499 and peg_194 and peg_1212 and peg_1498 and peg_1497 and peg_998 and peg_714 and peg_356 and peg_357 and peg_996 and peg_436 and peg_1609 and peg_1608 and peg_1607 and peg_827 and peg_828 and peg_1602 and peg_1601 and peg_1600 and peg_1606 and peg_1605 and peg_1604 and peg_1603

8. Biomass
   3.94477e-05 Zn2+ + 6.06171e-06 TPP + 2.849e-05 Putrescine + 1.66889e-05 Dianteisoheptadecanoylphosphatidylglycerol + 4.93097e-06 GTP + 0.05 mRNA + 7.96305e-06 CMP + 3.15338e-05 Peptidoglycan polymer (n subunits) + 6.76407e-05 Bactoprenyl diphosphate + 1.49844e-05 core oligosaccharide lipid A + 5.78804e-06 Tetrahydrofolate + 1.45688e-05 PPi + 6.81942e-06 Riboflavin + 40 H2O + 3.87327e-06 NAD + 5.44395e-06 10-Formyltetrahydrofolate + 1.7325e-05 Spermidine + 1.67336e-05 phosphatidylethanolamine dioctadecanoyl + 0.000106838 Mg + 5.81429e-06 GDP + 7.4107e-06 AMP + 4.57875e-05 fe3 + 4.17606e-06 Heme + 1.73853e-05 Diisoheptadecanoylphosphatidylethanolamine + 6.39427e-06 CDP + 0.025 DNA + 4.57875e-05 Fe2+ + 6.57462e-05 K+ + 0.5 Protein + 7.08316e-06 GMP + 6.41026e-05 Ca2+ + 4.662e-05 Mn2+ + 1.73853e-05 Dianteisoheptadecanoylphosphatidylethanolamine + 4.07e-05 Cu2+ + 3.46033e-06 NADP + 3.53182e-06 Ubiquinone-8 + 40 ATP + 7.32601e-05 Cl- + 5.61073e-06 5-Methyltetrahydrofolate + 5.34188e-06 CTP + 7.18236e-06 ACP + 3.27472e-06 FAD + 3.35616e-06 CoA + 2.67094e-05 Sulfate + 1.66889e-05 Diisoheptadecanoylphosphatidylglycerol + 1.60875e-05 Phosphatidylglycerol dioctadecanoyl + 4.34594e-05 Co2+ + 6.42632e-06 S-Adenosyl-L-methionine + 1.04232e-05 Pyridoxal phosphate => 3.15338e-05 Peptidoglycan polymer (n-1 subunits) + 40 H+ + Biomass + 40 Phosphate + 40 ADP + 7.18236e-06 apo-ACP  (cytosol)
   Genes: BOF

9. Peptidoglycan subunit synthesis
   Peptidoglycan polymer (n-1 subunits) + Undecaprenyl-diphospho-N-acetylmuramoyl--N-acetylglucosamine-L-ala-D-glu-meso-2-6-diaminopimeloyl-D-ala-D-ala <=> Peptidoglycan polymer (n subunits) + Bactoprenyl diphosphate  (cytosol)
   Genes: peg_471

10. aminopeptidase
   H2O + ala-L-glu-L <=> L-Alanine + L-Glutamate  (cytosol)
   Genes: peg_908 or peg_859 or peg_1557

11. aminopeptidase
   gly-glu-L + H2O <=> Glycine + L-Glutamate  (cytosol)
   Genes: peg_908 or peg_859 or peg_1557

12. aminopeptidase, EC 3.4.13.18
   H2O + L-alanylglycine <=> Glycine + L-Alanine  (cytosol)
   Genes: peg_908 or peg_859 or peg_1557

13. aminopeptidase
   H2O + gly-asn-L <=> Glycine + L-Asparagine  (cytosol)
   Genes: peg_908 or peg_859 or peg_1557

14. aminopeptidase, EC 3.4.13.18
   H2O + Gly-Gln <=> Glycine + L-Glutamine  (cytosol)
   Genes: peg_908 or peg_859 or peg_1557

15. Gly-Leu aminopeptidase, EC 3.4.11.2
   H2O + Gly-Leu <=> L-Leucine + Glycine  (cytosol)
   Genes: peg_908 or peg_859 or peg_1557

16. Gly-Phe aminopeptidase, EC 3.4.11.2
   H2O + Gly-Phe <=> Glycine + L-Phenylalanine  (cytosol)
   Genes: peg_908 or peg_859 or peg_1557

17. Gly-Try aminopeptidase, EC 3.4.11.2
   H2O + Gly-Tyr <=> L-Tyrosine + Glycine  (cytosol)
   Genes: peg_908 or peg_859 or peg_1557

18. Gly-Cys aminopeptidase, EC 3.4.11.2
   H2O + Gly-Cys <=> Glycine + L-Cysteine  (cytosol)
   Genes: peg_908 or peg_859 or peg_1557

19. aminopeptidase, EC 3.4.13.18
   H2O + gly-asp-L <=> Glycine + L-Aspartate  (cytosol)
   Genes: peg_908 or peg_859 or peg_1557

20. aminopeptidase, EC 3.4.13.18
   H2O + Gly-Met <=> Glycine + L-Methionine  (cytosol)
   Genes: peg_908 or peg_859 or peg_1557

21. aminopeptidase
   H+ + H2O + met-L-ala-L <=> L-Alanine + L-Methionine  (cytosol)
   Genes: peg_908 or peg_859 or peg_1557

22. aminopeptidase, EC 3.4.13.18
   H2O + Ala-His <=> L-Alanine + L-Histidine  (cytosol)
   Genes: peg_908 or peg_859 or peg_1557

23. aminopeptidase, EC 3.4.13.18
   H2O + Ala-Leu <=> L-Leucine + L-Alanine  (cytosol)
   Genes: peg_908 or peg_859 or peg_1557

24. aminopeptidase
   H2O + ala-L-Thr-L <=> L-Alanine + L-Threonine  (cytosol)
   Genes: peg_908 or peg_859 or peg_1557

25. aminopeptidase, EC 3.4.13.18
   H2O + Ala-Gln <=> L-Alanine + L-Glutamine  (cytosol)
   Genes: peg_908 or peg_859 or peg_1557

26. aminopeptidase, EC 3.4.13.18
   ala-L-asp-L + H2O <=> L-Alanine + L-Aspartate  (cytosol)
   Genes: peg_908 or peg_859 or peg_1557

27. thiazole phosphate synthesis
   L-Tyrosine + 1-deoxy-D-xylulose5-phosphate + ATP + L-Cysteine => PPi + 4-Hydroxy-benzylalcohol + 4-Methyl-5--2-phosphoethyl-thiazole + H2O + L-Alanine + CO2 + AMP  (cytosol)
   Genes: peg_213 and peg_972 and peg_973 and peg_974 and peg_975

28. cysteine synthase (Thiosulfate), EC 2.5.1.47, 2.5.1.49
   trdrd + H2S2O3 + O-Acetyl-L-serine <=> Sulfite + Acetate + trdox + L-Cysteine  (cytosol)
   Genes: peg_842

29. (S)-2-Aceto-2-hydroxybutanoate pyruvate-lyase (carboxylating), EC 2.2.1.6
   2-Hydroxyethyl-ThPP + 2-Oxobutyrate <=> TPP + 2-Aceto-2-hydroxybutanoate  (cytosol)
   Genes: peg_536 and peg_535

30. 4-amino-5-hydroxymethyl-2-methylpyrimidine synthetase
   H2O + AIR <=> 2 H+ + 0.5 O2 + Phosphate + Glycolaldehyde + Toxopyrimidine  (cytosol)
   Genes: peg_418

31. citrate hydro-lyase, EC 4.2.1.3
   Citrate <=> Isocitrate  (cytosol)
   Genes: peg_774

32. Glycolate oxidase
   Ubiquinone-8 + Glycolate <=> Glyoxalate + Ubiquinol-8  (cytosol)
   Genes: peg_1138

33. D-Glucose-6-phosphate ketol-isomerase, EC 5.3.1.9
   D-glucose-6-phosphate <=> D-fructose-6-phosphate  (cytosol)
   Genes: peg_1444

34. diacylglycerol kinase (n-C16:1), EC 2.7.1.107
   1,2-Diacyl-sn-glycerol dihexadec-9-enoyl + ATP <=> 1,2-dihexadec-9-enoyl-sn-glycerol 3-phosphate + ADP  (cytosol)
   Genes: peg_229

35. Phospholipase A1 (phosphatidate, n-C16:1) (periplasm), EC 3.1.1.32
   H2O + 1,2-dihexadec-9-enoyl-sn-glycerol 3-phosphate <=> H+ + hexadecenoate + 2-hexadec-9-enoyl-sn-glycerol 3-phosphate  (cytosol)
   Genes: peg_1639

36. Phospholipase A2 (phosphatidate, n-C16:1) (periplasm), EC 3.1.1.4
   H2O + 1,2-dihexadec-9-enoyl-sn-glycerol 3-phosphate <=> H+ + hexadecenoate + 1-hexadec-9-enoyl-sn-glycerol 3-phosphate  (cytosol)
   Genes: peg_1639

37. Phospholipase A1 (phosphatidylethanolamine, n-C16:1) (periplasm), EC 3.1.1.32
   H2O + phosphatidylethanolamine dihexadec-9enoyl <=> H+ + hexadecenoate + 2-Acyl-sn-glycero-3-phosphoethanolamine hexadec-9-enoyl  (cytosol)
   Genes: peg_1639

38. Phospholipase A1 (phosphatidylglycerol, n-C16:1) (periplasm), EC 3.1.1.32
   H2O + Phosphatidylglycerol dihexadec-9-enoyl <=> H+ + hexadecenoate + 2-Acyl-sn-glycero-3-phosphoglycerol hexadec-9-enoyl  (cytosol)
   Genes: peg_1639

39. Phospholipase A2 (phosphatidylethanolamine, n-C16:1) (periplasm), EC 3.1.1.4
   H2O + phosphatidylethanolamine dihexadec-9enoyl <=> H+ + hexadecenoate + 1-Acyl-sn-glycero-3-phosphoethanolamine hexadec-9-enoyl  (cytosol)
   Genes: peg_1639

40. Phospholipase A2 (phosphatidylglycerol, n-C16:1) (periplasm), EC 3.1.1.4
   H2O + Phosphatidylglycerol dihexadec-9-enoyl <=> H+ + hexadecenoate + 1-Acyl-sn-glycero-3-phosphoglycerol hexadec-9-enoyl  (cytosol)
   Genes: peg_1639

41. 1-hexadec-7-enoyl-sn-glycerol 3-phosphate O-acyltransferase (n-C16:1), EC 2.3.1.51
   Hexadecenoyl-ACP + 1-hexadec-9-enoyl-sn-glycerol 3-phosphate => 1,2-dihexadec-9-enoyl-sn-glycerol 3-phosphate + ACP  (cytosol)
   Genes: peg_479

42. 2-methylbutanoyl-CoA:[acyl-carrier-protein] transferase, EC 2.3.1.0
   2-Methylbutyryl-CoA + ACP <=> 2-methylbutyryl-ACP + CoA  (cytosol)
   Genes: peg_105

43. 4-methyl-3-oxo-hexanoyl-ACP:malonyl-[acyl-carrier-protein] C-acyltransferase (decarboxylating), EC 2.3.1.0
   2-methylbutyryl-ACP + H+ + Malonyl-acyl-carrierprotein- => 4-methyl-3-oxo-hexanoyl-ACP + CO2 + ACP  (cytosol)
   Genes: peg_297 or peg_410 or peg_1227

44. 3-methylbutanoyl-CoA:[acyl-carrier-protein] transferase, EC 2.3.1.0
   Isovaleryl-CoA + ACP <=> CoA + isovaleryl-ACP  (cytosol)
   Genes: peg_105

45. 3-methylbutanoyl-ACP:malonyl-[acyl-carrier-protein] C-acyltransferase (decarboxylating), EC 2.3.1.0
   H+ + Malonyl-acyl-carrierprotein- + isovaleryl-ACP => 5-methyl-3-oxo-hexanoyl-ACP + CO2 + ACP  (cytosol)
   Genes: peg_297 or peg_410 or peg_1227

46. 14-methyl-hexa-decanoyl-ACP:[acyl-carrier-protein] transferase, EC 2.3.1.0
   CoA + 14-methyl-hexa-decanoyl-ACP <=> fa12coa + ACP  (cytosol)
   Genes: peg_105

47. anteisoheptadecanoyl-1-acylglycerol-3-phosphate O-acyltransferase, EC 2.3.1.51
   fa12coa + 1-anteisoheptadecanoyl-sn-glycerol 3-phosphate => 1,2-dianteisoheptadecanoyl-sn-glycerol 3-phosphate + CoA  (cytosol)
   Genes: peg_479

48. anteisoheptadecanoyl-phosphatidate cytidylyltransferase, EC 2.7.7.41
   1,2-dianteisoheptadecanoyl-sn-glycerol 3-phosphate + CTP <=> PPi + CDP-1,2-dianteisoheptadecanoylglycerol  (cytosol)
   Genes: peg_1271

49. anteisoheptadecanoyl-CDPdiacylglycerol-serine O-phosphatidyltransferase, EC 2.7.8.8
   CDP-1,2-dianteisoheptadecanoylglycerol + L-Serine => Dianteisoheptadecanoylphosphatidylserine + H+ + CMP  (cytosol)
   Genes: peg_1040

50. anteisoheptadecanoyl-phosphatidylserine decarboxylase, EC 4.1.1.65
   Dianteisoheptadecanoylphosphatidylserine + 2 H+ <=> Dianteisoheptadecanoylphosphatidylethanolamine + CO2  (cytosol)
   Genes: peg_786

51. anteisoheptadecanoyl-CDPdiacylglycerol:sn-glycerol-3-phosphate 3-phosphatidyltransferase, EC 2.7.8.5
   CDP-1,2-dianteisoheptadecanoylglycerol + Glycerol-3-phosphate <=> Dianteisoheptadecanoylphosphatidylglycerophosphate + CMP  (cytosol)
   Genes: peg_993

52. anteisoheptadecanoyl-Phosphatidylglycerophosphate phosphohydrolase, EC 3.1.3.27
   Dianteisoheptadecanoylphosphatidylglycerophosphate + H2O => Dianteisoheptadecanoylphosphatidylglycerol + H+ + Phosphate  (cytosol)
   Genes: peg_1516

53. anteisoheptadecanoyl-Diacylglycerol kinase, EC 2.7.1.107
   ATP + 1,2-Dianteisoheptadecanoyl-sn-glycerol <=> 1,2-dianteisoheptadecanoyl-sn-glycerol 3-phosphate + ADP  (cytosol)
   Genes: peg_229

54. anteisoheptadecanoyl-glycerol-3-phosphate O-acyltransferase, EC 2.3.1.15
   Glycerol-3-phosphate + fa12coa => CoA + 1-anteisoheptadecanoyl-sn-glycerol 3-phosphate  (cytosol)
   Genes: peg_298 and peg_326

55. 13-methyl-tetra-decanoyl-ACP:[acyl-carrier-protein] transferase, EC 2.3.1.0
   13-methyl-tetra-decanoyl-ACP + CoA <=> ACP + fa3coa  (cytosol)
   Genes: peg_105

56. isopentadecanoyl-1-acylglycerol-3-phosphate O-acyltransferase, EC 2.3.1.51
   1-isopentadecanoyl-sn-glycerol 3-phosphate + fa3coa => CoA + 1,2-diisopentadecanoyl-sn-glycerol 3-phosphate  (cytosol)
   Genes: peg_479

57. isopentadecanoyl-phosphatidate cytidylyltransferase, EC 2.7.7.41
   CTP + 1,2-diisopentadecanoyl-sn-glycerol 3-phosphate <=> PPi + CDP-1,2-diisopentadecanoylglycerol  (cytosol)
   Genes: peg_1271

58. isopentadecanoyl-CDPdiacylglycerol-serine O-phosphatidyltransferase, EC 2.7.8.8
   CDP-1,2-diisopentadecanoylglycerol + L-Serine => H+ + CMP + Diisopentadecanoylphosphatidylserine  (cytosol)
   Genes: peg_1040

59. isopentadecanoyl-phosphatidylserine decarboxylase, EC 4.1.1.65
   2 H+ + Diisopentadecanoylphosphatidylserine <=> Diisopentadecanoylphosphatidylethanolamine + CO2  (cytosol)
   Genes: peg_786

60. isopentadecanoyl-CDPdiacylglycerol:sn-glycerol-3-phosphate 3-phosphatidyltransferase, EC 2.7.8.5
   Glycerol-3-phosphate + CDP-1,2-diisopentadecanoylglycerol <=> Diisopentadecanoylphosphatidylglycerophosphate + CMP  (cytosol)
   Genes: peg_993

61. isopentadecanoyl-Phosphatidylglycerophosphate phosphohydrolase, EC 3.1.3.27
   Diisopentadecanoylphosphatidylglycerophosphate + H2O => H+ + Phosphate + Diisopentadecanoylphosphatidylglycerol  (cytosol)
   Genes: peg_1516

62. isopentadecanoyl-Diacylglycerol kinase, EC 2.7.1.107
   ATP + 1,2-Diisopentadecanoyl-sn-glycerol <=> ADP + 1,2-diisopentadecanoyl-sn-glycerol 3-phosphate  (cytosol)
   Genes: peg_229

63. isopentadecanoyl-glycerol-3-phosphate O-acyltransferase, EC 2.3.1.15
   Glycerol-3-phosphate + fa3coa => 1-isopentadecanoyl-sn-glycerol 3-phosphate + CoA  (cytosol)
   Genes: peg_298 and peg_326

64. 15-methyl-hexa-decanoyl-ACP:[acyl-carrier-protein] transferase, EC 2.3.1.0
   15-methyl-hexa-decanoyl-ACP + CoA <=> fa11coa + ACP  (cytosol)
   Genes: peg_105

65. isoheptadecanoyl-1-acylglycerol-3-phosphate O-acyltransferase, EC 2.3.1.51
   1-isoheptadecanoyl-sn-glycerol 3-phosphate + fa11coa => 1,2-diisoheptadecanoyl-sn-glycerol 3-phosphate + CoA  (cytosol)
   Genes: peg_479

66. isoheptadecanoyl-phosphatidate cytidylyltransferase, EC 2.7.7.41
   1,2-diisoheptadecanoyl-sn-glycerol 3-phosphate + CTP <=> PPi + CDP-1,2-diisoheptadecanoylglycerol  (cytosol)
   Genes: peg_1271

67. isoheptadecanoyl-CDPdiacylglycerol-serine O-phosphatidyltransferase, EC 2.7.8.8
   CDP-1,2-diisoheptadecanoylglycerol + L-Serine => Diisoheptadecanoylphosphatidylserine + H+ + CMP  (cytosol)
   Genes: peg_1040

68. isoheptadecanoyl-phosphatidylserine decarboxylase, EC 4.1.1.65
   Diisoheptadecanoylphosphatidylserine + 2 H+ <=> Diisoheptadecanoylphosphatidylethanolamine + CO2  (cytosol)
   Genes: peg_786

69. isoheptadecanoyl-CDPdiacylglycerol:sn-glycerol-3-phosphate 3-phosphatidyltransferase, EC 2.7.8.5
   Glycerol-3-phosphate + CDP-1,2-diisoheptadecanoylglycerol <=> Diisoheptadecanoylphosphatidylglycerophosphate + CMP  (cytosol)
   Genes: peg_993

70. isoheptadecanoyl-Phosphatidylglycerophosphate phosphohydrolase, EC 3.1.3.27
   Diisoheptadecanoylphosphatidylglycerophosphate + H2O => H+ + Phosphate + Diisoheptadecanoylphosphatidylglycerol  (cytosol)
   Genes: peg_1516

71. isoheptadecanoyl-Diacylglycerol kinase, EC 2.7.1.107
   ATP + 1,2-Diisoheptadecanoyl-sn-glycerol <=> 1,2-diisoheptadecanoyl-sn-glycerol 3-phosphate + ADP  (cytosol)
   Genes: peg_229

72. isoheptadecanoyl-glycerol-3-phosphate O-acyltransferase, EC 2.3.1.15
   Glycerol-3-phosphate + fa11coa => 1-isoheptadecanoyl-sn-glycerol 3-phosphate + CoA  (cytosol)
   Genes: peg_298 and peg_326

73. 12-methyl-tridecanoyl-ACP:[acyl-carrier-protein] transferase, EC 2.3.1.0
   CoA + 12-methyl-tridecanoyl-ACP <=> fa1coa + ACP  (cytosol)
   Genes: peg_105

74. isotetradecanoyl-1-acylglycerol-3-phosphate O-acyltransferase, EC 2.3.1.51
   1-isotetradecanoyl-sn-glycerol 3-phosphate + fa1coa => CoA + 1,2-diisotetradecanoyl-sn-glycerol 3-phosphate  (cytosol)
   Genes: peg_479

75. isotetradecanoyl-phosphatidate cytidylyltransferase, EC 2.7.7.41
   1,2-diisotetradecanoyl-sn-glycerol 3-phosphate + CTP <=> PPi + CDP-1,2-diisotetradecanoylglycerol  (cytosol)
   Genes: peg_1271

76. isotetradecanoyl-CDPdiacylglycerol-serine O-phosphatidyltransferase, EC 2.7.8.8
   CDP-1,2-diisotetradecanoylglycerol + L-Serine => Diisotetradecanoylphosphatidylserine + H+ + CMP  (cytosol)
   Genes: peg_1040

77. isotetradecanoyl-phosphatidylserine decarboxylase, EC 4.1.1.65
   Diisotetradecanoylphosphatidylserine + 2 H+ <=> Diisotetradecanoylphosphatidylethanolamine + CO2  (cytosol)
   Genes: peg_786

78. isotetradecanoyl-CDPdiacylglycerol:sn-glycerol-3-phosphate 3-phosphatidyltransferase, EC 2.7.8.5
   Glycerol-3-phosphate + CDP-1,2-diisotetradecanoylglycerol <=> CMP + Diisotetradecanoylphosphatidylglycerophosphate  (cytosol)
   Genes: peg_993

79. isotetradecanoyl-Phosphatidylglycerophosphate phosphohydrolase, EC 3.1.3.27
   H2O + Diisotetradecanoylphosphatidylglycerophosphate => H+ + Phosphate + Diisotetradecanoylphosphatidylglycerol  (cytosol)
   Genes: peg_1516

80. isotetradecanoyl-Diacylglycerol kinase, EC 2.7.1.107
   ATP + 1,2-Diisotetradecanoyl-sn-glycerol <=> ADP + 1,2-diisotetradecanoyl-sn-glycerol 3-phosphate  (cytosol)
   Genes: peg_229

81. isotetradecanoyl-glycerol-3-phosphate O-acyltransferase, EC 2.3.1.15
   Glycerol-3-phosphate + fa1coa => 1-isotetradecanoyl-sn-glycerol 3-phosphate + CoA  (cytosol)
   Genes: peg_298 and peg_326

82. 12-methyl-tetra-decanoyl-ACP:[acyl-carrier-protein] transferase, EC 2.3.1.0
   12-methyl-tetra-decanoyl-ACP + CoA <=> fa4coa + ACP  (cytosol)
   Genes: peg_105

83. anteisopentadecanoyl-1-acylglycerol-3-phosphate O-acyltransferase, EC 2.3.1.51
   1-anteisopentadecanoyl-sn-glycerol 3-phosphate + fa4coa => CoA + 1,2-dianteisopentadecanoyl-sn-glycerol 3-phosphate  (cytosol)
   Genes: peg_479

84. anteisopentadecanoyl-phosphatidate cytidylyltransferase, EC 2.7.7.41
   1,2-dianteisopentadecanoyl-sn-glycerol 3-phosphate + CTP <=> PPi + CDP-1,2-dianteisopentadecanoylglycerol  (cytosol)
   Genes: peg_1271

85. anteisopentadecanoyl-CDPdiacylglycerol-serine O-phosphatidyltransferase, EC 2.7.8.8
   L-Serine + CDP-1,2-dianteisopentadecanoylglycerol => Dianteisopentadecanoylphosphatidylserine + H+ + CMP  (cytosol)
   Genes: peg_1040

86. anteisopentadecanoyl-phosphatidylserine decarboxylase, EC 4.1.1.65
   Dianteisopentadecanoylphosphatidylserine + 2 H+ <=> Dianteisopentadecanoylphosphatidylethanolamine + CO2  (cytosol)
   Genes: peg_786

87. anteisopentadecanoyl-CDPdiacylglycerol:sn-glycerol-3-phosphate 3-phosphatidyltransferase, EC 2.7.8.5
   Glycerol-3-phosphate + CDP-1,2-dianteisopentadecanoylglycerol <=> CMP + Dianteisopentadecanoylphosphatidylglycerophosphate  (cytosol)
   Genes: peg_993

88. anteisopentadecanoyl-Phosphatidylglycerophosphate phosphohydrolase, EC 3.1.3.27
   H2O + Dianteisopentadecanoylphosphatidylglycerophosphate => H+ + Phosphate + Dianteisopentadecanoylphosphatidylglycerol  (cytosol)
   Genes: peg_1516

89. anteisopentadecanoyl-Diacylglycerol kinase, EC 2.7.1.107
   ATP + 1,2-Dianteisopentadecanoyl-sn-glycerol <=> ADP + 1,2-dianteisopentadecanoyl-sn-glycerol 3-phosphate  (cytosol)
   Genes: peg_229

90. anteisopentadecanoyl-glycerol-3-phosphate O-acyltransferase, EC 2.3.1.15
   Glycerol-3-phosphate + fa4coa => 1-anteisopentadecanoyl-sn-glycerol 3-phosphate + CoA  (cytosol)
   Genes: peg_298 and peg_326

91. 14-methyl-pentadecanoyl-ACP:[acyl-carrier-protein] transferase, EC 2.3.1.0
   14-methyl-pentadecanoyl-ACP + CoA <=> fa6coa + ACP  (cytosol)
   Genes: peg_105

92. isohexadecanoyl-glycerol-3-phosphate O-acyltransferase, EC 2.3.1.15
   Glycerol-3-phosphate + fa6coa => 1-isohexadecanoyl-sn-glycerol 3-phosphate + CoA  (cytosol)
   Genes: peg_298 and peg_326

93. isohexadecanoyl-1-acylglycerol-3-phosphate O-acyltransferase, EC 2.3.1.51
   1-isohexadecanoyl-sn-glycerol 3-phosphate + fa6coa => 1,2-diisohexadecanoyl-sn-glycerol 3-phosphate + CoA  (cytosol)
   Genes: peg_479

94. isohexadecanoyl-phosphatidate cytidylyltransferase, EC 2.7.7.41
   1,2-diisohexadecanoyl-sn-glycerol 3-phosphate + CTP <=> PPi + CDP-1,2-diisohexadecanoylglycerol  (cytosol)
   Genes: peg_1271

95. isohexadecanoyl-CDPdiacylglycerol-serine O-phosphatidyltransferase, EC 2.7.8.8
   L-Serine + CDP-1,2-diisohexadecanoylglycerol => H+ + CMP + Diisohexadecanoylphosphatidylserine  (cytosol)
   Genes: peg_1040

96. isohexadecanoyl-phosphatidylserine decarboxylase, EC 4.1.1.65
   2 H+ + Diisohexadecanoylphosphatidylserine <=> Diisohexadecanoylphosphatidylethanolamine + CO2  (cytosol)
   Genes: peg_786

97. isohexadecanoyl-CDPdiacylglycerol:sn-glycerol-3-phosphate 3-phosphatidyltransferase, EC 2.7.8.5
   Glycerol-3-phosphate + CDP-1,2-diisohexadecanoylglycerol <=> CMP + Diisohexadecanoylphosphatidylglycerophosphate  (cytosol)
   Genes: peg_993

98. isohexadecanoyl-Phosphatidylglycerophosphate phosphohydrolase, EC 3.1.3.27
   H2O + Diisohexadecanoylphosphatidylglycerophosphate => H+ + Diisohexadecanoylphosphatidylglycerol + Phosphate  (cytosol)
   Genes: peg_1516

99. isohexadecanoyl-Diacylglycerol kinase, EC 2.7.1.107
   1,2-Diisohexadecanoyl-sn-glycerol + ATP <=> 1,2-diisohexadecanoyl-sn-glycerol 3-phosphate + ADP  (cytosol)
   Genes: peg_229

100. tetradecanoyl-ACP:[acyl-carrier-protein] transferase
   CoA + Myristoyl-ACP <=> ACP + Myristoyl-CoA  (cytosol)
   Genes: peg_105

101. myristoyl-1-acylglycerol-3-phosphate O-acyltransferase, EC 2.3.1.51
   1-tetradecanoyl-sn-glycerol 3-phosphate + Myristoyl-CoA => 1,2-ditetradecanoyl-sn-glycerol 3-phosphate + CoA  (cytosol)
   Genes: peg_479

102. Phospholipase A1 (phosphatidate, n-C14:0) (periplasm), EC 3.1.1.32
   H2O + 1,2-ditetradecanoyl-sn-glycerol 3-phosphate <=> Myristic acid + H+ + 2-tetradecanoyl-sn-glycerol 3-phosphate  (cytosol)
   Genes: peg_1639

103. Phospholipase A1 (phosphatidylethanolamine, n-C14:0) (periplasm), EC 3.1.1.32
   H2O + phosphatidylethanolamine ditetradecanoyl <=> Myristic acid + 2-Acyl-sn-glycero-3-phosphoethanolamine tetradecanoyl + H+  (cytosol)
   Genes: peg_1639

104. Phospholipase A2 (phosphatidate, n-C14:0) (periplasm), EC 3.1.1.4
   H2O + 1,2-ditetradecanoyl-sn-glycerol 3-phosphate <=> Myristic acid + H+ + 1-tetradecanoyl-sn-glycerol 3-phosphate  (cytosol)
   Genes: peg_1639

105. Phospholipase A2 (phosphatidylethanolamine, n-C14:0) (periplasm), EC 3.1.1.4
   H2O + phosphatidylethanolamine ditetradecanoyl <=> Myristic acid + 1-Acyl-sn-glycero-3-phosphoethanolamine tetradecanoyl + H+  (cytosol)
   Genes: peg_1639

106. Phospholipase A1 (phosphatidylglycerol, n-C14:0) (periplasm), EC 3.1.1.32
   H2O + Phosphatidylglycerol ditetradecanoyl <=> Myristic acid + H+ + 2-Acyl-sn-glycero-3-phosphoglycerol tetradecanoyl  (cytosol)
   Genes: peg_1639

107. Phospholipase A2 (phosphatidylglycerol, n-C14:0) (periplasm), EC 3.1.1.4
   H2O + Phosphatidylglycerol ditetradecanoyl <=> Myristic acid + H+ + 1-Acyl-sn-glycero-3-phosphoglycerol tetradecanoyl  (cytosol)
   Genes: peg_1639

108. 1-tetradecanoyl-sn-glycerol 3-phosphate O-acyltransferase (n-C14:0), EC 2.3.1.51
   1-tetradecanoyl-sn-glycerol 3-phosphate + Myristoyl-ACP => 1,2-ditetradecanoyl-sn-glycerol 3-phosphate + ACP  (cytosol)
   Genes: peg_479

109. stearyl-ACP:[acyl-carrier-protein] transferase, EC 2.3.1.3
   CoA + Octodecanoyl-ACP <=> ACP + strcoa  (cytosol)
   Genes: peg_105

110. stearoyl-1-acylglycerol-3-phosphate O-acyltransferase, EC 2.3.1.51
   1-octadecanoyl-sn-glycerol 3-phosphate + strcoa => CoA + 1,2-dioctadecanoyl-sn-glycerol 3-phosphate  (cytosol)
   Genes: peg_479

111. Phospholipase A1 (phosphatidate, n-C18:0) (periplasm), EC 3.1.1.32
   H2O + 1,2-dioctadecanoyl-sn-glycerol 3-phosphate <=> ocdca + H+ + 2-octadecanoyl-sn-glycerol 3-phosphate  (cytosol)
   Genes: peg_1639

112. Phospholipase A2 (phosphatidate, n-C18:0) (periplasm), EC 3.1.1.4
   H2O + 1,2-dioctadecanoyl-sn-glycerol 3-phosphate <=> ocdca + H+ + 1-octadecanoyl-sn-glycerol 3-phosphate  (cytosol)
   Genes: peg_1639

113. Phospholipase A1 (phosphatidylethanolamine, n-C18:0) (periplasm), EC 3.1.1.32
   H2O + phosphatidylethanolamine dioctadecanoyl <=> ocdca + H+ + 2-Acyl-sn-glycero-3-phosphoethanolamine (n-C18:0)  (cytosol)
   Genes: peg_1639

114. Phospholipase A1 (phosphatidylglycerol, n-C18:0) (periplasm), EC 3.1.1.32
   H2O + Phosphatidylglycerol dioctadecanoyl <=> ocdca + 2-Acyl-sn-glycero-3-phosphoglycerol octadecanoyl + H+  (cytosol)
   Genes: peg_1639

115. Phospholipase A2 (phosphatidylethanolamine, n-C18:0) (periplasm), EC 3.1.1.4
   H2O + phosphatidylethanolamine dioctadecanoyl <=> L-2-Lysophosphatidylethanolamine + ocdca + 3 H+  (cytosol)
   Genes: peg_1639

116. Phospholipase A2 (phosphatidylglycerol, n-C18:0) (periplasm), EC 3.1.1.4
   H2O + Phosphatidylglycerol dioctadecanoyl <=> ocdca + H+ + 1-Acyl-sn-glycero-3-phosphoglycerol octadecanoyl  (cytosol)
   Genes: peg_1639

117. Phospholipase A2 (phosphatidylglycerol, n-C18:0) (periplasm)
   H2O + Phosphatidylglycerol dioctadecanoyl <=> H+ + ocdca_C18H35O2 + 1-Acyl-sn-glycero-3-phosphoglycerol octadecanoyl  (cytosol)
   Genes: peg_1639

118. Phospholipase A2 (phosphatidylethanolamine, n-C18:0) (periplasm)
   H2O + phosphatidylethanolamine dioctadecanoyl <=> L-2-Lysophosphatidylethanolamine + 3 H+ + ocdca_C18H35O2  (cytosol)
   Genes: peg_1639

119. Phospholipase A2 (phosphatidate, n-C18:0) (periplasm)
   H2O + 1,2-dioctadecanoyl-sn-glycerol 3-phosphate <=> H+ + 1-octadecanoyl-sn-glycerol 3-phosphate + ocdca_C18H35O2  (cytosol)
   Genes: peg_1639

120. Phospholipase A1 (phosphatidylglycerol, n-C18:0) (periplasm)
   H2O + Phosphatidylglycerol dioctadecanoyl <=> 2-Acyl-sn-glycero-3-phosphoglycerol octadecanoyl + H+ + ocdca_C18H35O2  (cytosol)
   Genes: peg_1639

121. Phospholipase A1 (phosphatidylethanolamine, n-C18:0) (periplasm)
   H2O + phosphatidylethanolamine dioctadecanoyl <=> H+ + ocdca_C18H35O2 + 2-Acyl-sn-glycero-3-phosphoethanolamine (n-C18:0)  (cytosol)
   Genes: peg_1639

122. Phospholipase A1 (phosphatidate, n-C18:0) (periplasm)
   H2O + 1,2-dioctadecanoyl-sn-glycerol 3-phosphate <=> H+ + ocdca_C18H35O2 + 2-octadecanoyl-sn-glycerol 3-phosphate  (cytosol)
   Genes: peg_1639

123. 1-octadecanoyl-sn-glycerol 3-phosphate O-acyltransferase (n-C18:0), EC 2.3.1.51
   Octadecanoyl-ACP + 1-octadecanoyl-sn-glycerol 3-phosphate => ACP + 1,2-dioctadecanoyl-sn-glycerol 3-phosphate  (cytosol)
   Genes: peg_479

124. 2-methylpropionyl-CoA:[acyl-carrier-protein] transferase, EC 2.3.1.0
   Isobutyryl-CoA + ACP <=> CoA + isobutyryl-ACP  (cytosol)
   Genes: peg_105

125. 2-methylpropionyl-ACP:malonyl-[acyl-carrier-protein] C-acyltransferase (decarboxylating), EC 2.3.1.0
   H+ + Malonyl-acyl-carrierprotein- + isobutyryl-ACP => 4-methyl-3-oxo-pentanoyl-ACP + CO2 + ACP  (cytosol)
   Genes: peg_297 or peg_410 or peg_1227

126. 4-methyl-3-oxo-pentanoyl-ACP:NADP+ oxidoreductase, EC 1.1.1.0
   4-methyl-3-oxo-pentanoyl-ACP + H+ + NADPH <=> NADP + 4-methyl-3-hydroxy-pentanoyl-ACP  (cytosol)
   Genes: peg_746 or peg_403

127. 4-methyl-3-hydroxy-pentanoyl-ACP hydro-lyase, EC 4.2.1.0
   4-methyl-3-hydroxy-pentanoyl-ACP <=> H2O + 4-methyl-trans-pent-2-enoyl-ACP  (cytosol)
   Genes: peg_245

128. 4-methyl-trans-pent-2-enoyl-ACP:NAD+ oxidoreductase (A-specific), EC 1.3.1.0
   H+ + NADH + 4-methyl-trans-pent-2-enoyl-ACP => 4-methyl-pentanoyl-ACP + NAD  (cytosol)
   Genes: peg_1319

129. 4-methyl-pentanoyl-ACP:malonyl-[acyl-carrier-protein] C-acyltransferase (decarboxylating), EC 2.3.1.0
   H+ + 4-methyl-pentanoyl-ACP + Malonyl-acyl-carrierprotein- => CO2 + ACP + 6-methyl-3-oxo-heptanoyl-ACP  (cytosol)
   Genes: peg_297 or peg_410 or peg_1227

130. 6-methyl-3-oxo-heptanoyl-ACP:NADP+ oxidoreductase, EC 1.1.1.0
   H+ + NADPH + 6-methyl-3-oxo-heptanoyl-ACP <=> NADP + 6-methyl-3-hydroxy-heptanoyl-ACP  (cytosol)
   Genes: peg_746 or peg_403

131. 6-methyl-3-hydroxy-heptanoyl-ACP hydro-lyase, EC 4.2.1.0
   6-methyl-3-hydroxy-heptanoyl-ACP <=> 6-methyl-trans-hept-2-enoyl-ACP + H2O  (cytosol)
   Genes: peg_245

132. 6-methyl-trans-hept-2-enoyl-ACP:NAD+ oxidoreductase (A-specific), EC 1.3.1.0
   6-methyl-trans-hept-2-enoyl-ACP + H+ + NADH => NAD + 6-methyl-heptanoyl-ACP  (cytosol)
   Genes: peg_1319

133. 6-methyl-heptanoyl-ACP:malonyl-[acyl-carrier-protein] C-acyltransferase (decarboxylating), EC 2.3.1.0
   H+ + Malonyl-acyl-carrierprotein- + 6-methyl-heptanoyl-ACP => 8-methyl-3-oxo-nonanoyl-ACP + CO2 + ACP  (cytosol)
   Genes: peg_297 or peg_410 or peg_1227

134. 8-methyl-3-oxo-nonanoyl-ACP:NADP+ oxidoreductase, EC 1.1.1.0
   H+ + NADPH + 8-methyl-3-oxo-nonanoyl-ACP <=> NADP + 8-methyl-3-hydroxy-nonanoyl-ACP  (cytosol)
   Genes: peg_746 or peg_403

135. 8-methyl-3-hydroxy-nonanoyl-ACP hydro-lyase, EC 4.2.1.0
   8-methyl-3-hydroxy-nonanoyl-ACP <=> H2O + 8-methyl-trans-non-2-enoyl-ACP  (cytosol)
   Genes: peg_245

136. 8-methyl-trans-non-2-enoyl-ACP:NAD+ oxidoreductase (A-specific), EC 1.3.1.0
   H+ + NADH + 8-methyl-trans-non-2-enoyl-ACP => 8-methyl-nonanoyl-ACP + NAD  (cytosol)
   Genes: peg_1319

137. 8-methyl-nonanoyl-ACP:malonyl-[acyl-carrier-protein] C-acyltransferase (decarboxylating), EC 2.3.1.0
   8-methyl-nonanoyl-ACP + H+ + Malonyl-acyl-carrierprotein- => 10-methyl-3-oxo-undecanoyl-ACP + CO2 + ACP  (cytosol)
   Genes: peg_297 or peg_410 or peg_1227

138. 10-methyl-3-oxo-undecanoyl-ACP:NADP+ oxidoreductase, EC 1.1.1.0
   10-methyl-3-oxo-undecanoyl-ACP + H+ + NADPH <=> NADP + 10-methyl-3-hydroxy-undecanoyl-ACP  (cytosol)
   Genes: peg_746 or peg_403

139. 10-methyl-3-hydroxy-undecanoyl-ACP hydro-lyase, EC 4.2.1.0
   10-methyl-3-hydroxy-undecanoyl-ACP <=> 10-methyl-trans-undec-2-enoyl-ACP + H2O  (cytosol)
   Genes: peg_245

140. 10-methyl-trans-undec-2-enoyl-ACP:NAD+ oxidoreductase (A-specific), EC 1.3.1.0
   10-methyl-trans-undec-2-enoyl-ACP + H+ + NADH => NAD + 10-methyl-undecanoyl-ACP  (cytosol)
   Genes: peg_1319

141. 10-methyl-undecanoyl-ACP:malonyl-[acyl-carrier-protein] C-acyltransferase (decarboxylating), EC 2.3.1.0
   H+ + Malonyl-acyl-carrierprotein- + 10-methyl-undecanoyl-ACP => 12-methyl-3-oxo-tridecanoyl-ACP + CO2 + ACP  (cytosol)
   Genes: peg_297 or peg_410 or peg_1227

142. 12-methyl-3-oxo-tridecanoyl-ACP:NADP+ oxidoreductase, EC 1.1.1.0
   12-methyl-3-oxo-tridecanoyl-ACP + H+ + NADPH <=> NADP + 12-methyl-3-hydroxy-tridecanoyl-ACP  (cytosol)
   Genes: peg_746 or peg_403

143. 12-methyl-3-hydroxy-tridecanoyl-ACP hydro-lyase, EC 4.2.1.0
   12-methyl-3-hydroxy-tridecanoyl-ACP <=> H2O + 12-methyl-trans-tridec-2-enoyl-ACP  (cytosol)
   Genes: peg_245

144. 12-methyl-trans-tridec-2-enoyl-ACP:NAD+ oxidoreductase (A-specific), EC 1.3.1.0
   H+ + 12-methyl-trans-tridec-2-enoyl-ACP + NADH => NAD + 12-methyl-tridecanoyl-ACP  (cytosol)
   Genes: peg_1319

145. 12-methyl-tridecanoyl-ACP:malonyl-[acyl-carrier-protein] C-acyltransferase (decarboxylating), EC 2.3.1.0
   H+ + Malonyl-acyl-carrierprotein- + 12-methyl-tridecanoyl-ACP => 14-methyl-3-oxo-pentadecanoyl-ACP + CO2 + ACP  (cytosol)
   Genes: peg_297 or peg_410 or peg_1227

146. 14-methyl-3-oxo-pentadecanoyl-ACP:NADP+ oxidoreductase, EC 1.1.1.0
   14-methyl-3-oxo-pentadecanoyl-ACP + H+ + NADPH <=> NADP + 14-methyl-3-hydroxy-pentadecanoyl-ACP  (cytosol)
   Genes: peg_746 or peg_403

147. 14-methyl-3-hydroxy-pentadecanoyl-ACP hydro-lyase, EC 4.2.1.0
   14-methyl-3-hydroxy-pentadecanoyl-ACP <=> H2O + 14-methyl-trans-pentadec-2-enoyl-ACP  (cytosol)
   Genes: peg_245

148. 14-methyl-trans-pentadec-2-enoyl-ACP:NAD+ oxidoreductase (A-specific), EC 1.3.1.0
   H+ + NADH + 14-methyl-trans-pentadec-2-enoyl-ACP => NAD + 14-methyl-pentadecanoyl-ACP  (cytosol)
   Genes: peg_1319

149. diacylglycerol kinase (n-C18:0), EC 2.7.1.107
   ATP + 1,2-Diacyl-sn-glycerol dioctadecanoyl <=> ADP + 1,2-dioctadecanoyl-sn-glycerol 3-phosphate  (cytosol)
   Genes: peg_229

150. CDP-diacylglycerol synthetase (n-C18:0), EC 2.7.7.41
   CTP + 1,2-dioctadecanoyl-sn-glycerol 3-phosphate <=> PPi + CDP-1,2-dioctadecanoylglycerol  (cytosol)
   Genes: peg_1271

151. Phosphatidylglycerol synthase (n-C18:0), EC 2.7.8.5
   Glycerol-3-phosphate + CDP-1,2-dioctadecanoylglycerol <=> Phosphatidylglycerophosphate dioctadecanoyl + CMP  (cytosol)
   Genes: peg_993

152. phosphatidylglycerol phosphate phosphatase (n-C18:0), EC 3.1.3.27
   Phosphatidylglycerophosphate dioctadecanoyl + H2O => H+ + Phosphate + Phosphatidylglycerol dioctadecanoyl  (cytosol)
   Genes: peg_1516

153. Phosphatidylserine syntase (n-C18:0), EC 2.7.8.8
   CDP-1,2-dioctadecanoylglycerol + L-Serine => H+ + CMP + phosphatidylserine dioctadecanoyl  (cytosol)
   Genes: peg_1040

154. Phosphatidylserine decarboxylase (n-C18:0), EC 4.1.1.65
   2 H+ + phosphatidylserine dioctadecanoyl <=> phosphatidylethanolamine dioctadecanoyl + CO2  (cytosol)
   Genes: peg_786

155. Phospholipase A2 (phosphatidylethanolamine, n-C18:1) (periplasm), EC 3.1.1.4
   H2O + phosphatidylethanolamine dioctadec-11-enoyl <=> L-2-Lysophosphatidylethanolamine + H+ + octadecenoate  (cytosol)
   Genes: peg_1639